Path2Models BMID000000142055: Peptidoglycan biosynthesis
Organism: Pseudomonas denitrificans ATCC 13867
14 reactions and 11 genes.
The model assigns no subsystems; reactions are grouped by the KEGG pathway of their KEGG reaction, so a group may be only a fragment of its pathway. Arrows are two-way because the pipeline did not curate directions.

1. UDP-N-acetylmuramoyl-L-alanyl-D-glutamyl-meso-2,6-diaminoheptanedioate:D-alanyl-D-alanine ligase(ADP-forming) (MNXR5251_i), EC 6.3.2.10, 6.3.2.15
   H(+) + UDP-N-acetylmuramoyl-L-alanyl-D-glutamyl-6-carboxy-L-lysyl-D-alanyl-D-alanine + ADP + phosphate ⇌ UDP-N-acetylmuramoyl-L-alanyl-D-gamma-glutamyl-meso-2,6-diaminoheptanedioate(4-) + ATP + D-alanyl-D-alanine  (intracellular)
   Genes: H681_05610

2. D-alanine:D-alanine ligase (ADP-forming) (MNXR614_i), EC 6.3.2.4
   H(+) + D-alanyl-D-alanine + ADP + phosphate ⇌ 2 D-alanine zwitterion + ATP  (intracellular)
   Genes: H681_05640 or H681_06915

3. UDP-N-acetylmuramoyl-L-alanyl-D-glutamyl-L-lysine:alanyl-D-alanine ligase (ADP-forming) (MNXR56012_i), EC 6.3.2.10
   H(+) + ADP + UDP-N-acetyl-alpha-D-muramoyl-L-alanyl-gamma-D-glutamyl-L-lysyl-D-alanyl-D-alanine + phosphate ⇌ ATP + D-alanyl-D-alanine + UDP-N-acetylmuramoyl-L-alanyl-D-gamma-glutamyl-L-lysine(3-)  (intracellular)
   Genes: H681_05610

4. UDP-N-acetylmuramoyl-L-alanyl-D-glutamate:(L)-meso-2,6-diaminoheptanedioate gamma-ligase (ADP-forming) (MNXR5186_i), EC 6.3.2.13
   H(+) + UDP-N-acetylmuramoyl-L-alanyl-D-gamma-glutamyl-meso-2,6-diaminoheptanedioate(4-) + ADP + phosphate ⇌ ATP + meso-2,6-diaminopimelic acid dizwitterion + UDP-N-acetylmuramoyl-L-alanyl-D-glutamate(4-)  (intracellular)
   Genes: H681_05605

5. UDP-N-acetylmuramoyl-L-alanine:D-glutamate ligase(ADP-forming) (MNXR5205_i), EC 6.3.2.9
   H(+) + ADP + phosphate + UDP-N-acetylmuramoyl-L-alanyl-D-glutamate(4-) ⇌ UDP-N-acetylmuramoyl-L-alaninate(3-) + ATP + D-glutamate  (intracellular)
   Genes: H681_05620

6. UDP-N-acetylmuramate:L-alanine ligase (ADP-forming) (MNXR55986_i), EC 6.3.2.8
   H(+) + UDP-N-acetylmuramoyl-L-alaninate(3-) + ADP + phosphate ⇌ ATP + L-alanine zwitterion + UDP-N-acetyl-alpha-D-muramate  (intracellular)
   Genes: H681_05635

7. UDP-N-acetylmuramate:NADP+ oxidoreductase (MNXR56251_i), EC 1.1.1.158
   H(+) + NADH(2-) + UDP-N-acetyl-3-O-(1-carboxylatovinyl)-alpha-D-glucosamine ⇌ UDP-N-acetyl-alpha-D-muramate + NAD(+)  (intracellular)
   Genes: H681_16095

8. UDP-N-acetylmuramate:NADP+ oxidoreductase (MNXR55988_i), EC 1.1.1.158
   H(+) + UDP-N-acetyl-3-O-(1-carboxylatovinyl)-alpha-D-glucosamine + NADPH ⇌ NADP(+) + UDP-N-acetyl-alpha-D-muramate  (intracellular)
   Genes: H681_16095

9. undecaprenyl-diphosphate phosphohydrolase (MNXR56541_i), EC 3.6.1.27
   H2O + Undecaprenyl diphosphate ⇌ H(+) + ditrans,octacis-undecaprenyl phosphate + phosphate  (intracellular)
   Genes: H681_13310

10. UDPMurAc(oyl-L-Ala-D-gamma-Glu-L-Lys-D-Ala-D-Ala):undecaprenyl-phosphate phospho-N-acetylmuramoyl-pentapeptide-transferase (MNXR59903_i), EC 2.7.8.13
   undecaprenyldiphosphonato-N-acetylmuramoyl-L-alanyl-D-gamma-glutamyl-L-lysyl-D-alanyl-D-alanine + UMP(2-) ⇌ UDP-N-acetyl-alpha-D-muramoyl-L-alanyl-gamma-D-glutamyl-L-lysyl-D-alanyl-D-alanine + ditrans,octacis-undecaprenyl phosphate  (intracellular)
   Genes: H681_05615

11. UDP-N-acetylmuramoyl-L-alanyl-gamma-D-glutamyl-meso-2,6-diaminopimeloyl-D-alanyl-D-alanine:undecaprenyl-phosphate phospho-N-acetylmuramoyl-pentapeptide-transferase (MNXR36199_i), EC 2.7.8.13
   UDP-N-acetylmuramoyl-L-alanyl-D-glutamyl-6-carboxy-L-lysyl-D-alanyl-D-alanine + ditrans,octacis-undecaprenyl phosphate ⇌ N-acetylmuramoyl-L-alanyl-D-glutamyl-meso-2,6-diaminopimelyl-D-alanyl-D-alanine-diphosphoundecaprenol + UMP(2-)  (intracellular)
   Genes: H681_05615

12. UDP-N-acetyl-D-glucosamine:undecaprenyl-diphospho-N-acetylmuramoyl-L-alanyl-gamma-D-glutamyl-meso-2,6-diaminopimeloyl-D-alanyl-D-alanine 4-beta-N-acetylglucosaminlytransferase (MNXR55985_i), EC 2.4.1.227
   H(+) + N-acetylmuramoyl-L-alanyl-D-glutamyl-meso-2,6-diaminopimelyl-D-alanyl-D-alanine-diphosphoundecaprenyl-N-acetylglucosamine + UDP ⇌ N-acetylmuramoyl-L-alanyl-D-glutamyl-meso-2,6-diaminopimelyl-D-alanyl-D-alanine-diphosphoundecaprenol + UDP-N-acetyl-alpha-D-glucosamine(2-)  (intracellular)
   Genes: H681_05630

13. Phosphoenolpyruvate:UDP-N-acetyl-D-glucosamine 1-carboxyvinyl-transferase (MNXR55980_i), EC 2.5.1.7
   UDP-N-acetyl-alpha-D-glucosamine(2-) + phosphoenolpyruvate ⇌ UDP-N-acetyl-3-O-(1-carboxylatovinyl)-alpha-D-glucosamine + phosphate  (intracellular)
   Genes: H681_05440

14. UDP-N-acetyl-D-glucosamine:N-acetyl-alpha-D-muramyl(oyl-L-Ala-gamma-D-Glu-L-Lys-D-Ala-D-Ala)-diphosphoundecaprenol 4-beta-N-acetylglucosaminlytransferase (MNXR55984_i), EC 2.4.1.227
   H(+) + undecaprenyldiphosphonato-N-acetyl-(N-acetylglucosaminyl)muramoyl-L-alanyl-gamma-D-glutamyl-L-lysyl-D-alanyl-D-alanine + UDP ⇌ undecaprenyldiphosphonato-N-acetylmuramoyl-L-alanyl-D-gamma-glutamyl-L-lysyl-D-alanyl-D-alanine + UDP-N-acetyl-alpha-D-glucosamine(2-)  (intracellular)
   Genes: H681_05630